Wood Ljungadhl Pathway in Paeniclostridium sordellii CBA7122
Subsystem of EMBL GEMs Paeniclostridium sordellii CBA7122, a genome-scale metabolic model of Paeniclostridium sordellii CBA7122. It holds 3 reactions and 11 genes.
The model file names no subsystems; reactions are grouped by the subsystem or pathway that their identifiers have in BiGG, VMH, KEGG or MetaCyc, so a group may be only a fragment of its pathway.

- CO2 + CoA + H+ + Ferredoxin (reduced form 4:2) + Methylcorrinoid iron sulfur protein → Acetyl-CoA + H2O + Ferredoxin (oxidized form 4:2) + Corrinoid Iron sulfur protein in the cytosol. CODH/Acetyl-CoA synthase (Wood-Ljundahl), encoded by cooS [WP_021127707_1] and ATCC9714_RS14405 [WP_021127708_1] and ATCC9714_RS14370 [WP_021127715_1] and WP_021127716.1 and WP_021128893.1 and WP_057542411.1 and WP_057542413.1 and WP_057577039.1.
- 5-Methyltetrahydrofolate + Corrinoid Iron sulfur protein ⇌ 5,6,7,8-Tetrahydrofolate + Methylcorrinoid iron sulfur protein in the cytosol. Methyltetrahydrofolate:corrinoid/iron-sulfur protein methyltransferase (MeTr), encoded by acsE [WP_021122402_1].
- H+ + 5,10-Methylenetetrahydrofolate + 2 NADH + Ferredoxin (oxidized form 4:2) ⇌ 5-Methyltetrahydrofolate + 2 NAD+ + Ferredoxin (reduced form 4:2) in the cytosol. 5,10-methylenetetrahydrofolate reductase (Ferredoxin) Electron bifurcating, encoded by ATCC9714_RS14385 [WP_054629565_1] and WP_054629566.1.